One subsystem of ec042 (PaulineGHG/aucomana), a genome-scale metabolic model of an organism or community that the file does not name: 3 reactions and 12 genes.

reaction | equation | compartment | EC | gene rule | PMID
3-Indoleacetonitrile aminohydrolase | (indol-3-yl)acetonitrile + 2 H2O => (indol-3-yl)acetate + ammonium | cytosol | - | EC042_0661 | -
Indole-3-acetamide amidohydrolase | (indol-3-yl)acetamide + H2O => (indol-3-yl)acetate + ammonium | cytosol | - | (EC042_4666) or (EC042_0661) or (EC042_0236) or (EC042_3328) or (EC042_3013) or (EC042_3278) or (EC042_1016) | -
aspartate aminotransferase | L-tryptophan + 2-oxoglutarate <=> (indol-3-yl)pyruvate + L-glutamate | cytosol | - | (EC042_1019) or (EC042_4422) or (EC042_2531) or (EC042_2598) or (EC042_1567) | -

Genes: EC042_0661, EC042_4666, EC042_0236, EC042_3328, EC042_3013, EC042_3278, EC042_1016, EC042_1019, EC042_4422, EC042_2531, EC042_2598, EC042_1567

Subsystem: indole-3-acetate biosynthesis II